Reactions with no subsystem in Bacteroides fragilis YCH46 (part 2 of 3)
Subsystem of Bacteroides fragilis YCH46 SEED model (ModelSEED/ProjectNotebooks), a genome-scale metabolic model of Bacteroides fragilis YCH46. It holds 462 reactions and 322 genes.

139. anteisopentadecanoyl-phosphatidate cytidylyltransferase, EC 2.7.7.41
   CTP + 1,2-dianteisopentadecanoyl-sn-glycerol 3-phosphate <=> PPi + CDP-1,2-dianteisopentadecanoylglycerol  (cytosol)
   Genes: (peg.3641) or (peg.693)

140. anteisopentadecanoyl-CDPdiacylglycerol-serine O-phosphatidyltransferase, EC 2.7.8.8
   L-Serine + CDP-1,2-dianteisopentadecanoylglycerol => CMP + H+ + Dianteisopentadecanoylphosphatidylserine  (cytosol)
   Genes: peg.591

141. anteisopentadecanoyl-phosphatidylserine decarboxylase, EC 4.1.1.65
   2 H+ + Dianteisopentadecanoylphosphatidylserine <=> CO2 + Dianteisopentadecanoylphosphatidylethanolamine  (cytosol)
   Genes: peg.592

142. 15-methyl-hexa-decanoyl-ACP:[acyl-carrier-protein] transferase, EC 2.3.1.0
   CoA + 15-methyl-hexa-decanoyl-ACP <=> fa11coa + ACP  (cytosol)
   Genes: peg.1976

143. Octadecanoate transport via proton symport
   H+ [extracellular] + ocdca [extracellular] <=> H+ [cytosol] + ocdca [cytosol]
   Genes: GAP FILLING

144. isoheptadecanoyl-Diacylglycerol kinase, EC 2.7.1.107
   ATP + 1,2-Diisoheptadecanoyl-sn-glycerol <=> ADP + 1,2-diisoheptadecanoyl-sn-glycerol 3-phosphate  (cytosol)
   Genes: peg.1821

145. 5-methyl-3-oxo-hexanoyl-ACP:NADP+ oxidoreductase, EC 1.1.1.0
   NADPH + H+ + 5-methyl-3-oxo-hexanoyl-ACP <=> NADP + 5-methyl-3-hydroxy-hexanoyl-ACP  (cytosol)
   Genes: INITIAL GAP FILLING

146. 5-methyl-3-hydroxy-hexanoyl-ACP hydro-lyase, EC 4.2.1.0
   5-methyl-3-hydroxy-hexanoyl-ACP <=> H2O + 5-methyl-trans-hex-2-enoyl-ACP  (cytosol)
   Genes: peg.810

147. 5-methyl-trans-hex-2-enoyl-ACP:NAD+ oxidoreductase (A-specific), EC 1.3.1.0
   NADH + H+ + 5-methyl-trans-hex-2-enoyl-ACP => NAD + 5-methyl-hexanoyl-ACP  (cytosol)
   Genes: peg.1024

148. 5-methyl-hexanoyl-ACP:malonyl-[acyl-carrier-protein] C-acyltransferase (decarboxylating), EC 2.3.1.0
   H+ + Malonyl-acyl-carrierprotein- + 5-methyl-hexanoyl-ACP => CO2 + ACP + 7-methyl-3-oxo-octanoyl-ACP  (cytosol)
   Genes: (peg.2733 and peg.467) or (peg.369 and peg.371 and peg.467)

149. 7-methyl-3-oxo-octanoyl-ACP:NADP+ oxidoreductase, EC 1.1.1.0
   NADPH + H+ + 7-methyl-3-oxo-octanoyl-ACP <=> NADP + 7-methyl-3-hydroxy-octanoyl-ACP  (cytosol)
   Genes: INITIAL GAP FILLING

150. 7-methyl-3-hydroxy-octanoyl-ACP hydro-lyase, EC 4.2.1.0
   7-methyl-3-hydroxy-octanoyl-ACP <=> H2O + 7-methyl-trans-oct-2-enoyl-ACP  (cytosol)
   Genes: peg.810

151. 7-methyl-trans-oct-2-enoyl-ACP:NAD+ oxidoreductase (A-specific), EC 1.3.1.0
   NADH + H+ + 7-methyl-trans-oct-2-enoyl-ACP => NAD + 7-methyl-octanoyl-ACP  (cytosol)
   Genes: peg.1024

152. 7-methyl-octanoyl-ACP:malonyl-[acyl-carrier-protein] C-acyltransferase (decarboxylating), EC 2.3.1.0
   H+ + Malonyl-acyl-carrierprotein- + 7-methyl-octanoyl-ACP => CO2 + ACP + 9-methyl-3-oxo-decanoyl-ACP  (cytosol)
   Genes: (peg.2733 and peg.467) or (peg.369 and peg.371 and peg.467)

153. 9-methyl-3-oxo-decanoyl-ACP:NADP+ oxidoreductase, EC 1.1.1.0
   NADPH + H+ + 9-methyl-3-oxo-decanoyl-ACP <=> NADP + 9-methyl-3-hydroxy-decanoyl-ACP  (cytosol)
   Genes: INITIAL GAP FILLING

154. 9-methyl-3-hydroxy-decanoyl-ACP hydro-lyase, EC 4.2.1.0
   9-methyl-3-hydroxy-decanoyl-ACP <=> H2O + 9-methyl-trans-dec-2-enoyl-ACP  (cytosol)
   Genes: peg.810

155. 9-methyl-trans-dec-2-enoyl-ACP:NAD+ oxidoreductase (A-specific), EC 1.3.1.0
   NADH + H+ + 9-methyl-trans-dec-2-enoyl-ACP => NAD + 9-methyl-decanoyl-ACP  (cytosol)
   Genes: peg.1024

156. 9-methyl-decanoyl-ACP:malonyl-[acyl-carrier-protein] C-acyltransferase (decarboxylating), EC 2.3.1.0
   H+ + Malonyl-acyl-carrierprotein- + 9-methyl-decanoyl-ACP => CO2 + ACP + 11-methyl-3-oxo-dodecanoyl-ACP  (cytosol)
   Genes: (peg.2733 and peg.467) or (peg.369 and peg.371 and peg.467)

157. 11-methyl-3-oxo-dodecanoyl-ACP:NADP+ oxidoreductase, EC 1.1.1.0
   NADPH + H+ + 11-methyl-3-oxo-dodecanoyl-ACP <=> NADP + 11-methyl-3-hydroxy-dodecanoyl-ACP  (cytosol)
   Genes: INITIAL GAP FILLING

158. 11-methyl-3-hydroxy-dodecanoyl-ACP hydro-lyase, EC 4.2.1.0
   11-methyl-3-hydroxy-dodecanoyl-ACP <=> H2O + 11-methyl-trans-dodec-2-enoyl-ACP  (cytosol)
   Genes: peg.810

159. 11-methyl-trans-dodec-2-enoyl-ACP:NAD+ oxidoreductase (A-specific), EC 1.3.1.0
   NADH + H+ + 11-methyl-trans-dodec-2-enoyl-ACP => NAD + 11-methyl-dodecanoyl-ACP  (cytosol)
   Genes: peg.1024

160. 11-methyl-dodecanoyl-ACP:malonyl-[acyl-carrier-protein] C-acyltransferase (decarboxylating), EC 2.3.1.0
   H+ + Malonyl-acyl-carrierprotein- + 11-methyl-dodecanoyl-ACP => CO2 + ACP + 13-methyl-3-oxo-tetra-decanoyl-ACP  (cytosol)
   Genes: (peg.2733 and peg.467) or (peg.369 and peg.371 and peg.467)

161. 13-methyl-3-oxo-tetra-decanoyl-ACP:NADP+ oxidoreductase, EC 1.1.1.0
   NADPH + H+ + 13-methyl-3-oxo-tetra-decanoyl-ACP <=> NADP + 13-methyl-3-hydroxy-tetra-decanoyl-ACP  (cytosol)
   Genes: INITIAL GAP FILLING

162. 13-methyl-3-hydroxy-tetra-decanoyl-ACP hydro-lyase, EC 4.2.1.0
   13-methyl-3-hydroxy-tetra-decanoyl-ACP <=> H2O + 13-methyl-trans-tetra-dec-2-enoyl-ACP  (cytosol)
   Genes: peg.810

163. 13-methyl-trans-tetra-dec-2-enoyl-ACP:NAD+ oxidoreductase (A-specific), EC 1.3.1.0
   NADH + H+ + 13-methyl-trans-tetra-dec-2-enoyl-ACP => NAD + 13-methyl-tetra-decanoyl-ACP  (cytosol)
   Genes: peg.1024

164. 13-methyl-tetra-decanoyl-ACP:malonyl-[acyl-carrier-protein] C-acyltransferase (decarboxylating), EC 2.3.1.0
   H+ + Malonyl-acyl-carrierprotein- + 13-methyl-tetra-decanoyl-ACP => CO2 + ACP + 15-methyl-3-oxo-hexa-decanoyl-ACP  (cytosol)
   Genes: (peg.2733 and peg.467) or (peg.369 and peg.371 and peg.467)

165. 15-methyl-3-oxo-hexa-decanoyl-ACP:NADP+ oxidoreductase, EC 1.1.1.0
   NADPH + H+ + 15-methyl-3-oxo-hexa-decanoyl-ACP <=> NADP + 15-methyl-3-hydroxy-hexa-decanoyl-ACP  (cytosol)
   Genes: INITIAL GAP FILLING

166. 15-methyl-3-hydroxy-hexa-decanoyl-ACP hydro-lyase, EC 4.2.1.0
   15-methyl-3-hydroxy-hexa-decanoyl-ACP <=> H2O + 15-methyl-trans-hexa-dec-2-enoyl-ACP  (cytosol)
   Genes: peg.810

167. 15-methyl-trans-hexa-dec-2-enoyl-ACP:NAD+ oxidoreductase (A-specific), EC 1.3.1.0
   NADH + H+ + 15-methyl-trans-hexa-dec-2-enoyl-ACP => NAD + 15-methyl-hexa-decanoyl-ACP  (cytosol)
   Genes: peg.1024

168. 4-methyl-3-oxo-hexanoyl-ACP:NADP+ oxidoreductase, EC 1.1.1.0
   NADPH + H+ + 4-methyl-3-oxo-hexanoyl-ACP <=> NADP + 4-methyl-3-hydroxy-hexanoyl-ACP  (cytosol)
   Genes: INITIAL GAP FILLING

169. 4-methyl-3-hydroxy-hexanoyl-ACP hydro-lyase, EC 4.2.1.0
   4-methyl-3-hydroxy-hexanoyl-ACP <=> H2O + 4-methyl-trans-hex-2-enoyl-ACP  (cytosol)
   Genes: peg.810

170. 4-methyl-trans-hex-2-enoyl-ACP:NAD+ oxidoreductase (A-specific), EC 1.3.1.0
   NADH + H+ + 4-methyl-trans-hex-2-enoyl-ACP => NAD + 4-methyl-hexanoyl-ACP  (cytosol)
   Genes: peg.1024

171. 4-methyl-hexanoyl-ACP:malonyl-[acyl-carrier-protein] C-acyltransferase (decarboxylating), EC 2.3.1.0
   H+ + Malonyl-acyl-carrierprotein- + 4-methyl-hexanoyl-ACP => CO2 + ACP + 6-methyl-3-oxo-octanoyl-ACP  (cytosol)
   Genes: (peg.2733 and peg.467) or (peg.369 and peg.371 and peg.467)

172. 6-methyl-3-oxo-octanoyl-ACP:NADP+ oxidoreductase, EC 1.1.1.0
   NADPH + H+ + 6-methyl-3-oxo-octanoyl-ACP <=> NADP + 6-methyl-3-hydroxy-octanoyl-ACP  (cytosol)
   Genes: INITIAL GAP FILLING

173. 6-methyl-3-hydroxy-octanoyl-ACP hydro-lyase, EC 4.2.1.0
   6-methyl-3-hydroxy-octanoyl-ACP <=> H2O + 6-methyl-trans-oct-2-enoyl-ACP  (cytosol)
   Genes: peg.810

174. 6-methyl-trans-oct-2-enoyl-ACP:NAD+ oxidoreductase (A-specific), EC 1.3.1.0
   NADH + H+ + 6-methyl-trans-oct-2-enoyl-ACP => NAD + 6-methyl-octanoyl-ACP  (cytosol)
   Genes: peg.1024

175. 6-methyl-octanoyl-ACP:malonyl-[acyl-carrier-protein] C-acyltransferase (decarboxylating), EC 2.3.1.0
   H+ + Malonyl-acyl-carrierprotein- + 6-methyl-octanoyl-ACP => CO2 + ACP + 8-methyl-3-oxo-decanoyl-ACP  (cytosol)
   Genes: (peg.2733 and peg.467) or (peg.369 and peg.371 and peg.467)

176. 8-methyl-3-oxo-decanoyl-ACP:NADP+ oxidoreductase, EC 1.1.1.0
   NADPH + H+ + 8-methyl-3-oxo-decanoyl-ACP <=> NADP + 8-methyl-3-hydroxy-decanoyl-ACP  (cytosol)
   Genes: INITIAL GAP FILLING

177. 8-methyl-3-hydroxy-decanoyl-ACP hydro-lyase, EC 4.2.1.0
   8-methyl-3-hydroxy-decanoyl-ACP <=> H2O + 8-methyl-trans-dec-2-enoyl-ACP  (cytosol)
   Genes: peg.810

178. 8-methyl-trans-dec-2-enoyl-ACP:NAD+ oxidoreductase (A-specific), EC 1.3.1.0
   NADH + H+ + 8-methyl-trans-dec-2-enoyl-ACP => NAD + 8-methyl-decanoyl-ACP  (cytosol)
   Genes: peg.1024

179. 8-methyl-decanoyl-ACP:malonyl-[acyl-carrier-protein] C-acyltransferase (decarboxylating), EC 2.3.1.0
   H+ + Malonyl-acyl-carrierprotein- + 8-methyl-decanoyl-ACP => CO2 + ACP + 10-methyl-3-oxo-dodecanoyl-ACP  (cytosol)
   Genes: (peg.2733 and peg.467) or (peg.369 and peg.371 and peg.467)

180. 10-methyl-3-oxo-dodecanoyl-ACP:NADP+ oxidoreductase, EC 1.1.1.0
   NADPH + H+ + 10-methyl-3-oxo-dodecanoyl-ACP <=> NADP + 10-methyl-3-hydroxy-dodecanoyl-ACP  (cytosol)
   Genes: INITIAL GAP FILLING

181. 10-methyl-3-hydroxy-dodecanoyl-ACP hydro-lyase, EC 4.2.1.0
   10-methyl-3-hydroxy-dodecanoyl-ACP <=> H2O + 10-methyl-trans-dodec-2-enoyl-ACP  (cytosol)
   Genes: peg.810

182. 10-methyl-trans-dodec-2-enoyl-ACP:NAD+ oxidoreductase (A-specific), EC 1.3.1.0
   NADH + H+ + 10-methyl-trans-dodec-2-enoyl-ACP => NAD + 10-methyl-dodecanoyl-ACP  (cytosol)
   Genes: peg.1024

183. 10-methyl-dodecanoyl-ACP:malonyl-[acyl-carrier-protein] C-acyltransferase (decarboxylating), EC 2.3.1.0
   H+ + Malonyl-acyl-carrierprotein- + 10-methyl-dodecanoyl-ACP => CO2 + ACP + 12-methyl-3-oxo-tetra-decanoyl-ACP  (cytosol)
   Genes: (peg.2733 and peg.467) or (peg.369 and peg.371 and peg.467)

184. 12-methyl-3-oxo-tetra-decanoyl-ACP:NADP+ oxidoreductase, EC 1.1.1.0
   NADPH + H+ + 12-methyl-3-oxo-tetra-decanoyl-ACP <=> NADP + 12-methyl-3-hydroxy-tetra-decanoyl-ACP  (cytosol)
   Genes: INITIAL GAP FILLING

185. 12-methyl-3-hydroxy-tetra-decanoyl-ACP hydro-lyase, EC 4.2.1.0
   12-methyl-3-hydroxy-tetra-decanoyl-ACP <=> H2O + 12-methyl-trans-tetra-dec-2-enoyl-ACP  (cytosol)
   Genes: peg.810

186. 12-methyl-trans-tetra-dec-2-enoyl-ACP:NAD+ oxidoreductase (A-specific), EC 1.3.1.0
   NADH + H+ + 12-methyl-trans-tetra-dec-2-enoyl-ACP => NAD + 12-methyl-tetra-decanoyl-ACP  (cytosol)
   Genes: peg.1024

187. 12-methyl-tetra-decanoyl-ACP:malonyl-[acyl-carrier-protein] C-acyltransferase (decarboxylating), EC 2.3.1.0
   H+ + Malonyl-acyl-carrierprotein- + 12-methyl-tetra-decanoyl-ACP => CO2 + ACP + 14-methyl-3-oxo-hexa-decanoyl-ACP  (cytosol)
   Genes: (peg.2733 and peg.467) or (peg.369 and peg.371 and peg.467)

188. 14-methyl-3-oxo-hexa-decanoyl-ACP:NADP+ oxidoreductase, EC 1.1.1.0
   NADPH + H+ + 14-methyl-3-oxo-hexa-decanoyl-ACP <=> NADP + 14-methyl-3-hydroxy-hexa-decanoyl-ACP  (cytosol)
   Genes: INITIAL GAP FILLING

189. 14-methyl-3-hydroxy-hexa-decanoyl-ACP hydro-lyase, EC 4.2.1.0
   14-methyl-3-hydroxy-hexa-decanoyl-ACP <=> H2O + 14-methyl-trans-hexa-dec-2-enoyl-ACP  (cytosol)
   Genes: peg.810

190. 14-methyl-trans-hexa-dec-2-enoyl-ACP:NAD+ oxidoreductase (A-specific), EC 1.3.1.0
   NADH + H+ + 14-methyl-trans-hexa-dec-2-enoyl-ACP => NAD + 14-methyl-hexa-decanoyl-ACP  (cytosol)
   Genes: peg.1024

191. CDP-diacylglycerol synthetase (n-C12:0), EC 2.7.7.41
   CTP + 1,2-didodecanoyl-sn-glycerol 3-phosphate <=> PPi + CDP-1,2-didodecanoylglycerol  (cytosol)
   Genes: (peg.3641) or (peg.693)

192. Phosphatidylserine syntase (n-C12:0), EC 2.7.8.8
   L-Serine + CDP-1,2-didodecanoylglycerol => CMP + H+ + phosphatidylserine didodecanoyl  (cytosol)
   Genes: peg.591

193. Phosphatidylserine decarboxylase (n-C12:0), EC 4.1.1.65
   2 H+ + phosphatidylserine didodecanoyl <=> CO2 + phosphatidylethanolamine didodecanoyl  (cytosol)
   Genes: peg.592

194. diacylglycerol kinase (n-C12:0), EC 2.7.1.107
   ATP + 1,2-Diacyl-sn-glycerol didodecanoyl <=> ADP + 1,2-didodecanoyl-sn-glycerol 3-phosphate  (cytosol)
   Genes: peg.1821

195. FACOAL170(ISO), EC 6.2.1.3
   ATP + CoA + H+ + fa11 => PPi + AMP + fa11coa  (cytosol)
   Genes: (peg.1746) or (peg.2409) or (peg.2568) or (peg.3910) or (peg.405) or (peg.4454)

196. D-Fructose 1-phosphate D-glyceraldehyde-3-phosphate-lyase, EC 4.1.2.13
   D-fructose-1-phosphate <=> Glycerone-phosphate + D-Glyceraldehyde  (cytosol)
   Genes: peg.2514

197. Glycerone phosphate phosphohydrolase (alkaline optimum), EC 3.1.3.1
   H2O + Glycerone-phosphate => Phosphate + H+ + Glycerone  (cytosol)
   Genes: (peg.1140) or (peg.191) or (peg.2360)

198. 1-octadecanoyl-sn-glycerol 3-phosphate O-acyltransferase (n-C18:0), EC 2.3.1.51
   Octadecanoyl-ACP + 1-octadecanoyl-sn-glycerol 3-phosphate => ACP + 1,2-dioctadecanoyl-sn-glycerol 3-phosphate  (cytosol)
   Genes: (peg.3382) or (peg.3640)

199. Mercury (Hg+2) ABC transporter
   H2O [cytosol] + ATP [cytosol] + Hg2+ [cytosol] => ADP [cytosol] + Phosphate [cytosol] + H+ [cytosol] + Hg2+ [extracellular]
   Genes: peg.1592

200. isoheptadecanoyl-lipoteichoic acid synthesis (n=24), linked, N-acetylglucosamine substituted, EC 2.7.8.-
   24 UDP-N-acetylglucosamine + Isoheptadecanoyllipoteichoic acid (n=24), linked, unsubstituted <=> 24 UDP + Isoheptadecanoyllipoteichoic acid (n=24), linked, N-acetyl-D-glucosamine  (cytosol)
   Genes: peg.3719

201. sulfate transport in via proton symport, EC 2.A.53.-.-
   Sulfate [extracellular] + H+ [extracellular] <=> Sulfate [cytosol] + H+ [cytosol]
   Genes: (peg.1907) or (peg.948)

202. Sulfate adenyltransferase, EC 2.7.7.4
   H2O + ATP + GTP + Sulfate <=> Phosphate + PPi + GDP + APS  (cytosol)
   Genes: peg.1909 and peg.1910

203. Betaine-ABC transport, EC 3.A.1.12.-
   H2O [cytosol] + ATP [cytosol] + BET [extracellular] => ADP [cytosol] + Phosphate [cytosol] + H+ [cytosol] + BET [cytosol]
   Genes: peg.1186 and peg.1750 and peg.1751

204. ATP:GTP 3'-pyrophosphotransferase, EC 2.7.6.5
   ATP + GTP <=> AMP + Guanosine 5'-triphosphate,3'-diphosphate  (cytosol)
   Genes: (peg.1822) or (peg.522)

205. magnesium transport in/out via permease (no H+), EC 1.A.35.-.-
   Mg [extracellular] => Mg [cytosol]
   Genes: (peg.1647) or (peg.608)

206. 2,3-Dihydroxy-3-methylbutanoate:NADP+ oxidoreductase (isomerizing), EC 1.1.1.86
   NADPH + H+ + ALCTT <=> NADP + 2,3-Dihydroxy-isovalerate  (cytosol)
   Genes: peg.3811

207. galacturonate transport in via proton symport, EC 2.A.1.14.-
   H+ [extracellular] + D-Galacturonate [extracellular] <=> H+ [cytosol] + D-Galacturonate [cytosol]
   Genes: peg.89

208. L-methionine R-oxide transport via ABC system
   H2O [cytosol] + ATP [cytosol] + L-methionine R-oxide [extracellular] => ADP [cytosol] + Phosphate [cytosol] + H+ [cytosol] + L-methionine R-oxide [cytosol]
   Genes: peg.4149

209. isopentadecanoyl-lipoteichoic acid synthesis (n=24), linked, glucose substituted, EC 2.4.1.52
   24 UDP-glucose + Isopentadecanoyllipoteichoic acid (n=24), linked, unsubstituted <=> 24 UDP + Isopentadecanoyllipoteichoic acid (n=24), linked, glucose substituted  (cytosol)
   Genes: peg.1341

210. L-lactate reversible transport via proton symport
   H+ [extracellular] + L-Lactate [extracellular] <=> H+ [cytosol] + L-Lactate [cytosol]
   Genes: peg.1567

211. NADPH:protein-disulfide oxidoreductase, EC 1.8.1.8
   NADP + Protein dithiol <=> NADPH + H+ + Protein disulfide  (cytosol)
   Genes: peg.3533

212. iron (III) dicitrate transport via ABC system
   H2O [cytosol] + ATP [cytosol] + 2 Citrate [extracellular] + fe3 [extracellular] => ADP [cytosol] + Phosphate [cytosol] + H+ [cytosol] + 2 Citrate [cytosol] + fe3 [cytosol]
   Genes: (peg.1309) or (peg.3307)

213. Fe(II):oxygen oxidoreductase, EC 1.16.3.1
   O2 + 4 H+ + 4 Fe2+ <=> 2 H2O + 4 fe3  (cytosol)
   Genes: peg.2009

214. Undecaprenyl-diphospho-N-acetylmuramoyl-(N-acetylglucosamine)-, EC 6.3.1.2
   ATP + NH3 + Undecaprenyl-diphospho-N-acetylmuramoyl-(N-acetylglucosamine)-L-alanyl-D-glutamyl-L-lysyl-D-alanyl-D-alanine => ADP + Phosphate + H+ + Undecaprenyl-diphospho-N-acetylmuramoyl-(N-acetylglucosamine)-L-alanyl-D-glutaminyl-L-lysyl-D-alanyl-D-alanine  (cytosol)
   Genes: peg.1967

215. ATP:lipoate adenylyltransferase, EC 2.7.7.63
   ATP + H+ + Lipoate <=> PPi + Lipoyl-AMP  (cytosol)
   Genes: peg.1578

216. 2',3'-Cyclic GMP 3'-nucleotidohydrolase, EC 3.1.4.16
   H2O + 2',3'-Cyclic GMP => Gp  (cytosol)
   Genes: (peg.2491) or (peg.2687)

217. Biotin synthase, EC 2.8.1.6
   S-Adenosyl-L-methionine + S + Dethiobiotin => L-Methionine + H+ + BIOT + 5'-Deoxyadenosine  (cytosol)
   Genes: peg.1563

218. NCAIR synthetase and NCAIR mutase
   ATP + H2CO3 + AIR => ADP + Phosphate + H+ + 5'-Phosphoribosyl-4-carboxy-5-aminoimidazole  (cytosol)
   Genes: peg.4353

219. cpd00155 phosphorylase, EC 2.4.1.1
   Phosphate + H+ + Glycogen <=> Glucose-1-phosphate + glycogen(n-1)  (cytosol)
   Genes: peg.3118

220. CTP:D-glucose-1-phosphate cytidylyltransferase, EC 2.7.7.33
   CTP + Glucose-1-phosphate <=> PPi + CDP-glucose  (cytosol)
   Genes: peg.1328

221. CDPglucose 4,6-hydro-lyase, EC 4.2.1.45
   CDP-glucose => H2O + CDP-4-dehydro-6-deoxy-D-glucose  (cytosol)
   Genes: peg.1330

222. Sucrose:orthophosphate alpha-D-glucosyltransferase, EC 2.4.1.7
   Phosphate + H+ + Sucrose <=> D-Fructose + Glucose-1-phosphate  (cytosol)
   Genes: GAP FILLING

223. xylose isomerase, EC 5.3.1.5
   D-Glucose <=> D-Fructose  (cytosol)
   Genes: peg.1980

224. ATP synthase (four protons for one ATP), EC 3.6.3.14
   ADP [cytosol] + Phosphate [cytosol] + 4 H+ [extracellular] <=> H2O [cytosol] + ATP [cytosol] + 3 H+ [cytosol]
   Genes: peg.1827 and peg.1828 and peg.1830 and peg.1831 and peg.1832 and peg.1833 and peg.1834 and peg.1835

225. ATP:Sedoheptulose 7-phosphate 1-phosphotransferase, EC 2.7.1.11
   ATP + Sedoheptulose7-phosphate <=> ADP + Sedoheptulose 1,7-bisphosphate  (cytosol)
   Genes: (peg.3802) or (peg.465)

226. 6-methyl-3-hydroxy-heptanoyl-ACP hydro-lyase, EC 4.2.1.0
   6-methyl-3-hydroxy-heptanoyl-ACP <=> H2O + 6-methyl-trans-hept-2-enoyl-ACP  (cytosol)
   Genes: peg.810

227. 6-methyl-trans-hept-2-enoyl-ACP:NAD+ oxidoreductase (A-specific), EC 1.3.1.0
   NADH + H+ + 6-methyl-trans-hept-2-enoyl-ACP => NAD + 6-methyl-heptanoyl-ACP  (cytosol)
   Genes: peg.1024

228. 6-methyl-heptanoyl-ACP:malonyl-[acyl-carrier-protein] C-acyltransferase (decarboxylating), EC 2.3.1.0
   H+ + Malonyl-acyl-carrierprotein- + 6-methyl-heptanoyl-ACP => CO2 + ACP + 8-methyl-3-oxo-nonanoyl-ACP  (cytosol)
   Genes: (peg.2733 and peg.467) or (peg.369 and peg.371 and peg.467)

229. Vitamin ABC transport
   H2O [cytosol] + ATP [cytosol] + Vitamin B12 [extracellular] => ADP [cytosol] + Phosphate [cytosol] + H+ [cytosol] + Vitamin B12 [cytosol]
   Genes: peg.1849

230. 1,4-beta-D-Glucan glucohydrolase, EC 3.2.1.74
   H2O + CELB <=> 2 D-Glucose  (cytosol)
   Genes: (peg.141) or (peg.245) or (peg.3373) or (peg.3428) or (peg.447) or (peg.528)

231. beta-glucosidase (methyl-alpha-D-glucoside), EC 3.2.1.21
   H2O + alpha-Methyl-D-glucoside <=> D-Glucose + Methanol  (cytosol)
   Genes: (peg.141) or (peg.245) or (peg.3373) or (peg.3428) or (peg.447) or (peg.528)

232. beta-glucosidase, EC 3.2.1.21
   H2O + beta-Methylglucoside <=> D-Glucose + Methanol  (cytosol)
   Genes: (peg.141) or (peg.245) or (peg.3373) or (peg.3428) or (peg.447) or (peg.528)

233. deoxyuridine transport in via proton symport
   H+ [extracellular] + Deoxyuridine [extracellular] <=> H+ [cytosol] + Deoxyuridine [cytosol]
   Genes: peg.1099

234. ammonia:ferricytochrome-c oxidoreductase, EC 1.7.2.2
   2 H2O + NH3 + 6 Cytochrome c3+ <=> 8 H+ + Nitrite + 6 Cytochrome c2+  (cytosol)
   Genes: peg.647

235. Nitrate reductase (Ubiquinol-8), EC 1.7.99.4
   2 H+ [cytosol] + Nitrate [cytosol] + Ubiquinol-8 [cytosol] <=> H2O [cytosol] + 2 H+ [extracellular] + Nitrite [cytosol] + Ubiquinone-8 [cytosol]
   Genes: peg.3595

236. O-Phospho-4-hydroxy-L-threonine phospho-lyase (adding water), EC 4.2.3.1
   H2O + 4-(Phosphonooxy)-threonine => Phosphate + H+ + 4-Hydroxy-L-threonine  (cytosol)
   Genes: peg.51

237. D-galactose transport in via proton symport
   H+ [extracellular] + Galactose [extracellular] <=> H+ [cytosol] + Galactose [cytosol]
   Genes: peg.4517

238. Raffinose galactohydrolase, EC 3.2.1.22
   H2O + Melitose <=> Sucrose + Galactose  (cytosol)
   Genes: (peg.129) or (peg.495)

239. rxn03838, EC 3.2.1.22
   H2O + Manninotriose <=> Galactose + Melibiose  (cytosol)
   Genes: (peg.129) or (peg.495)

240. a-galactosidase (stachyose), EC 3.2.1.22
   H2O + Stachyose <=> Galactose + Melitose  (cytosol)
   Genes: (peg.129) or (peg.495)

241. Guanosine-3',5'-bis(diphosphate) 3'-pyrophosphohydrolase, EC 3.1.7.2
   H2O + Guanosine 3',5'-bis(diphosphate) => PPi + GDP  (cytosol)
   Genes: peg.522

242. Cob(1)alamin transport via ABC system, EC 3.6.3.33
   H2O [cytosol] + ATP [cytosol] + Cbl [extracellular] => ADP [cytosol] + Phosphate [cytosol] + H+ [cytosol] + Cbl [cytosol]
   Genes: peg.1849 and peg.2878

243. deoxyinosine transport in via proton symport
   H+ [extracellular] + Deoxyinosine [extracellular] <=> H+ [cytosol] + Deoxyinosine [cytosol]
   Genes: peg.1099

244. aminopeptidase, EC 3.4.11.2
   H2O + gly-pro-L => Glycine + H+ + L-Proline  (cytosol)
   Genes: (peg.2917) or (peg.3045) or (peg.4162) or (peg.428) or (peg.694)

245. Na+:proline symport
   L-Proline [extracellular] + Na+ [extracellular] <=> L-Proline [cytosol] + Na+ [cytosol]
   Genes: peg.2722

246. INSt2r
   H+ [extracellular] + Inosine [extracellular] <=> H+ [cytosol] + Inosine [cytosol]
   Genes: peg.1099

247. Potassium ABC transporter, EC 3.6.3.10, 3.6.3.12, 7.2.2.d
   H2O [cytosol] + ATP [cytosol] + K+ [extracellular] => ADP [cytosol] + Phosphate [cytosol] + H+ [cytosol] + K+ [cytosol]
   Genes: peg.666 and peg.667 and peg.668

248. 8-methyl-3-hydroxy-nonanoyl-ACP hydro-lyase, EC 4.2.1.0
   8-methyl-3-hydroxy-nonanoyl-ACP <=> H2O + 8-methyl-trans-non-2-enoyl-ACP  (cytosol)
   Genes: peg.810

249. 8-methyl-trans-non-2-enoyl-ACP:NAD+ oxidoreductase (A-specific), EC 1.3.1.0
   NADH + H+ + 8-methyl-trans-non-2-enoyl-ACP => NAD + 8-methyl-nonanoyl-ACP  (cytosol)
   Genes: peg.1024

250. 8-methyl-nonanoyl-ACP:malonyl-[acyl-carrier-protein] C-acyltransferase (decarboxylating), EC 2.3.1.0
   H+ + Malonyl-acyl-carrierprotein- + 8-methyl-nonanoyl-ACP => CO2 + ACP + 10-methyl-3-oxo-undecanoyl-ACP  (cytosol)
   Genes: (peg.2733 and peg.467) or (peg.369 and peg.371 and peg.467)

251. cytochrome oxidase bo3 (ubiquinol-8: 2.5 protons)
   0.5 O2 [cytosol] + 2.5 H+ [cytosol] + Ubiquinol-8 [cytosol] => H2O [cytosol] + 2.5 H+ [extracellular] + Ubiquinone-8 [cytosol]
   Genes: (peg.1254 and peg.1255) or (peg.4539)

252. Fe(III)dicitrate-ABC transport, EC 3.6.3.34, 7.2.2.r
   H2O [cytosol] + ATP [cytosol] + Fe(III)dicitrate [extracellular] => ADP [cytosol] + Phosphate [cytosol] + H+ [cytosol] + Fe(III)dicitrate [cytosol]
   Genes: (peg.1309) or (peg.3307)

253. Poly(glycerol-phosphate) alpha-glucosyltransferase, EC 2.4.1.52
   45 UDP-glucose + Prenol-45n teichoic acid <=> 45 UDP + Prenol-45n teichoic acid-glucose substituted  (cytosol)
   Genes: peg.1341

254. UDPMurAc(oyl-L-Ala-D-gamma-Glu-L-Lys-D-Ala-D-Ala):undecaprenyl-, EC 2.7.8.13
   Undecaprenylphosphate + UDPMurAc(oyl-L-Ala-D-gamma-Glu-L-Lys-D-Ala-D-Ala) <=> UMP + MurAc(oyl-L-Ala-D-gamma-Glu-L-Lys-D-Ala-D-Ala)-diphospho- undecaprenol  (cytosol)
   Genes: peg.156

255. ATP:nucleoside-phosphate phosphotransferase, EC 2.7.4.4
   ATP + UMP <=> ADP + UDP  (cytosol)
   Genes: peg.512

256. UDP-N-acetylglucosamine:undecaprenylphosphate N-acetylglucosamine -1-phosphate transferase, EC 2.7.8.33
   UDP-N-acetylglucosamine + Undecaprenylphosphate <=> UMP + Undecaprenyl diphospho N-acetyl-glucosamine  (cytosol)
   Genes: peg.3719

257. UDPMurAc(oyl-L-Ala-D-gamma-Glu-L-Lys-D-Ala-D-Ala):undecaprenyl-, EC 2.7.8.13
   Undecaprenylphosphate + UDP-N-acetylmuramoyl-L-alanyl-D-glutamyl-6-carboxy-L-lysyl-D-alanyl- D-alanine <=> UMP + Undecaprenyl-diphospho-N-acetylmuramoyl-L-alanyl-D-glutamyl-meso-2-6-diaminopimeloyl-D-alanyl-D-alanine  (cytosol)
   Genes: peg.156

258. UDP-N-acetylglucosamine-N-acetylmuramyl-(pentapeptide)pyrophosphoryl-undecaprenol N-acetylglucosamine transferase, EC 2.4.1.227
   UDP-N-acetylglucosamine + Undecaprenyl-diphospho-N-acetylmuramoyl-L-alanyl-D-glutamyl-meso-2-6-diaminopimeloyl-D-alanyl-D-alanine <=> UDP + Undecaprenyl-diphospho-N-acetylmuramoyl--N-acetylglucosamine-L-ala-D-glu-meso-2-6-diaminopimeloyl-D-ala-D-ala  (cytosol)
   Genes: peg.153

259. Undecaprenyl-diphospho-N-acetylmuramoyl-(N-acetylglucosamine)-, EC 6.3.1.2
   ATP + NH3 + Undecaprenyl-diphospho-N-acetylmuramoyl--N-acetylglucosamine-L-ala-D-glu-meso-2-6-diaminopimeloyl-D-ala-D-ala => ADP + Phosphate + H+ + Undecaprenyl-diphospho-N-acetylmuramoyl-(N-acetylglucosamine)-L-alanyl-D-glutaminyl-meso-2,6-diaminopimeloyl-D-alanyl-D-alanine  (cytosol)
   Genes: peg.1967

260. UDP-N-acetylglucosamine-N-acetylmuramyl-(pentapeptide)pyrophosphoryl-undecaprenol N-acetylglucosamine transferase, EC 2.4.1.227
   UDP-N-acetylglucosamine + MurAc(oyl-L-Ala-D-gamma-Glu-L-Lys-D-Ala-D-Ala)-diphospho- undecaprenol <=> UDP + Undecaprenyl-diphospho-N-acetylmuramoyl-(N-acetylglucosamine)-L-alanyl-gamma-D-glutamyl-L-lysyl-D-alanyl-D-alanine  (cytosol)
   Genes: peg.153

261. Undecaprenyl-diphospho-N-acetylmuramoyl-(N-acetylglucosamine)-, EC 6.3.1.2
   ATP + NH3 + Undecaprenyl-diphospho-N-acetylmuramoyl-(N-acetylglucosamine)-L-alanyl-gamma-D-glutamyl-L-lysyl-D-alanyl-D-alanine => ADP + Phosphate + H+ + Undecaprenyl-diphospho-N-acetylmuramoyl-(N-acetylglucosamine)-L-alanyl-D-isoglutaminyl-L-lysyl-D-alanyl-D-alanine  (cytosol)
   Genes: peg.1967

262. 12-methyl-3-hydroxy-tridecanoyl-ACP hydro-lyase, EC 4.2.1.0
   12-methyl-3-hydroxy-tridecanoyl-ACP <=> H2O + 12-methyl-trans-tridec-2-enoyl-ACP  (cytosol)
   Genes: peg.810

263. 12-methyl-trans-tridec-2-enoyl-ACP:NAD+ oxidoreductase (A-specific), EC 1.3.1.0
   NADH + H+ + 12-methyl-trans-tridec-2-enoyl-ACP => NAD + 12-methyl-tridecanoyl-ACP  (cytosol)
   Genes: peg.1024

264. 12-methyl-tridecanoyl-ACP:malonyl-[acyl-carrier-protein] C-acyltransferase (decarboxylating), EC 2.3.1.0
   H+ + Malonyl-acyl-carrierprotein- + 12-methyl-tridecanoyl-ACP => CO2 + ACP + 14-methyl-3-oxo-pentadecanoyl-ACP  (cytosol)
   Genes: (peg.2733 and peg.467) or (peg.369 and peg.371 and peg.467)

265. Orthophosphate-ABC transport, EC 3.6.3.27, 3.A.1.7.-, 7.3.2.1
   H2O [cytosol] + ATP [cytosol] + Phosphate [extracellular] <=> ADP [cytosol] + 2 Phosphate [cytosol] + H+ [cytosol]
   Genes: peg.3145 and peg.3170 and peg.3171

266. 3-Oxooctodecanoyl-ACP:malonyl-[acyl-carrier-protein] C-acyltransferase (decarboxylating), EC 2.3.1.0
   H+ + hexadecanoyl-acp + Malonyl-acyl-carrierprotein- => CO2 + ACP + 3-Oxooctodecanoyl-ACP  (cytosol)
   Genes: (peg.2733 and peg.467) or (peg.369 and peg.371 and peg.467)

267. iron (II) transport via ABC system
   H2O [cytosol] + ATP [cytosol] + Fe2+ [extracellular] => ADP [cytosol] + Phosphate [cytosol] + H+ [cytosol] + Fe2+ [cytosol]
   Genes: peg.2393

268. Proton sodium antiport
   H+ [cytosol] + Na+ [extracellular] <=> H+ [extracellular] + Na+ [cytosol]
   Genes: peg.746

269. Uracil ion-coupled transport, EC 2.A.40.-.-
   H+ [extracellular] + Uracil [extracellular] <=> H+ [cytosol] + Uracil [cytosol]
   Genes: peg.1748

270. myristoyl-lipoteichoic acid synthesis (n=24), linked, glucose substituted, EC 2.4.1.52
   24 UDP-glucose + Myristoyllipoteichoic acid (n=24), linked, unsubstituted <=> 24 UDP + Myristoyllipoteichoic acid (n=24), linked, glucose substituted  (cytosol)
   Genes: peg.1341

271. 1-tetradec-7-enoyl-sn-glycerol 3-phosphate O-acyltransferase (n-C14:1), EC 2.3.1.51
   Tetradecenoyl-ACP + 1-tetradec-7-enoyl-sn-glycerol 3-phosphate => ACP + 1,2-ditetradec-7-enoyl-sn-glycerol 3-phosphate  (cytosol)
   Genes: (peg.3382) or (peg.3640)

272. CDP-diacylglycerol synthetase (n-C14:1), EC 2.7.7.41
   CTP + 1,2-ditetradec-7-enoyl-sn-glycerol 3-phosphate <=> PPi + CDP-1,2-ditetradec-7-enoylglycerol  (cytosol)
   Genes: (peg.3641) or (peg.693)

273. Phosphatidylserine syntase (n-C14:1), EC 2.7.8.8
   L-Serine + CDP-1,2-ditetradec-7-enoylglycerol => CMP + H+ + phosphatidylserine ditetradec-7-enoyl  (cytosol)
   Genes: peg.591

274. Phosphatidylserine decarboxylase (n-C14:1), EC 4.1.1.65
   2 H+ + phosphatidylserine ditetradec-7-enoyl <=> CO2 + phosphatidylethanolamine ditetradec-7-enoyl  (cytosol)
   Genes: peg.592

275. diacylglycerol kinase (n-C14:1), EC 2.7.1.107
   ATP + 1,2-Diacyl-sn-glycerol ditetradec-7-enoyl <=> ADP + 1,2-ditetradec-7-enoyl-sn-glycerol 3-phosphate  (cytosol)
   Genes: peg.1821

276. mRNA synthesis
   0.7706 ATP + 0.9496 GTP + 0.5853 CTP + 0.6331 UTP <=> 2.9386 PPi + mRNA  (cytosol)
   Genes: (peg.2246 and peg.2343 and peg.3134 and peg.3559 and peg.3560 and peg.3694 and peg.4119 and peg.466 and peg.724 and peg.856) or (peg.2246 and peg.3134 and peg.3559 and peg.3560 and peg.3694 and peg.4119 and peg.4186 and peg.466 and peg.724 and peg.856) or (peg.2246 and peg.3134 and peg.3559 and peg.3560 and peg.3694 and peg.4119 and peg.463 and peg.466 and peg.724 and peg.856)

277. UDP-N-acetyl-D-glucosamine 4-epimerase, EC 5.1.3.7
   UDP-N-acetylglucosamine <=> UDP-N-acetyl-D-galactosamine  (cytosol)
   Genes: (peg.1344) or (peg.2654) or (peg.2933) or (peg.2959) or (peg.3701)

278. alpha-D-Glucose 6-phosphate ketol-isomerase, EC 5.1.3.15
   D-glucose-6-phosphate <=> beta-D-Glucose 6-phosphate  (cytosol)
   Genes: peg.3865

279. DADNt2
   H+ [extracellular] + Deoxyadenosine [extracellular] <=> H+ [cytosol] + Deoxyadenosine [cytosol]
   Genes: peg.1099

280. NADH dehydrogenase (ubiquinone-8 & 3.5 protons), EC 1.6.5.3
   NADH [cytosol] + 4.5 H+ [cytosol] + Ubiquinone-8 [cytosol] <=> NAD [cytosol] + 3.5 H+ [extracellular] + Ubiquinol-8 [cytosol]
   Genes: peg.623 and peg.705 and peg.706 and peg.707 and peg.708 and peg.709 and peg.710 and peg.711 and peg.712 and peg.791

281. fatty-acid--CoA ligase (octadecenoate), EC 6.2.1.3
   ATP + CoA + H+ + octadecenoate => PPi + AMP + Octadecenoyl-CoA  (cytosol)
   Genes: (peg.1746) or (peg.2409) or (peg.2568) or (peg.3910) or (peg.405) or (peg.4454)

282. Cytidine ion-coupled transport
   H+ [extracellular] + Cytidine [extracellular] <=> H+ [cytosol] + Cytidine [cytosol]
   Genes: peg.1099

283. ITP:cytidine 5'-phosphotransferase, EC 2.7.1.48
   ITP + Cytidine <=> CMP + IDP  (cytosol)
   Genes: (peg.3800) or (peg.3856)

284. LYSt3r
   L-Lysine [cytosol] + H+ [extracellular] <=> L-Lysine [extracellular] + H+ [cytosol]
   Genes: peg.1885

285. FACOAL140(ISO), EC 6.2.1.3
   ATP + CoA + H+ + fa1 => PPi + AMP + fa1coa  (cytosol)
   Genes: (peg.1746) or (peg.2409) or (peg.2568) or (peg.3910) or (peg.405) or (peg.4454)

286. deoxyguanosine transport in via proton symport
   H+ [extracellular] + Deoxyguanosine [extracellular] <=> H+ [cytosol] + Deoxyguanosine [cytosol]
   Genes: peg.1099

287. NADH dehydrogenase (ubiquinone-8 ), EC 1.6.5.3
   NADH + H+ + Ubiquinone-8 => NAD + Ubiquinol-8  (cytosol)
   Genes: peg.1559

288. anteisopentadecanoyl-lipoteichoic acid synthesis (n=24), linked, N-acetylglucosamine substituted, EC 2.7.8.-
   24 UDP-N-acetylglucosamine + Anteisopentadecanoyllipoteichoic acid (n=24), linked, unsubstituted <=> 24 UDP + Anteisopentadecanoyllipoteichoic acid (n=24), linked, N-acetyl-D-glucosamine  (cytosol)
   Genes: peg.3719

289. Spermidine-ABC transport, EC 3.6.3.31
   H2O [cytosol] + ATP [cytosol] + Spermidine [extracellular] => ADP [cytosol] + Phosphate [cytosol] + H+ [cytosol] + Spermidine [cytosol]
   Genes: peg.3112 and peg.3113 and peg.3114 and peg.3115

290. manganese transport in via proton symport, EC 2.A.55.-.-
   Mn2+ [extracellular] + H+ [extracellular] => Mn2+ [cytosol] + H+ [cytosol]
   Genes: peg.2927

291. alpha-N-arabinofuranosidase, EC 3.2.1.55
   2 H2O + Arabinan <=> 3 L-Arabinose  (cytosol)
   Genes: (peg.3372) or (peg.402)

292. L-arabinose transport via proton symport
   H+ [extracellular] + L-Arabinose [extracellular] <=> H+ [cytosol] + L-Arabinose [cytosol]
   Genes: peg.4517

293. NAD kinase (dTTP), EC 2.7.1.23
   NAD + TTP <=> NADP + dTDP  (cytosol)
   Genes: peg.4021

294. rhamnosyltransferase I (LPS core biosynthesis)
   dTDP-rhamnose + kdo-phospho-heptosyl-phospho-heptosyl-heptosyl-kdo2-lipidA <=> dTDP + inner core oligosaccharide lipid A  (cytosol)
   Genes: INITIAL GAP FILLING